Pathway: Valine, leucine and isoleucine biosynthesis - Chlamydia trachomatis A/HAR-13
KEGG pathway cta00290
Organism: Chlamydia trachomatis A/HAR-13 (Prokaryotes > Bacteria > Chlamydiota > Chlamydia)
Derived from the reference map by orthology, which does not show that the pathway is active here.
Class: Metabolism > Amino acid metabolism

Reactions:
3-Methyl-2-oxobutanoic acid => L-Valine. L-Valine + H2O + NAD+ <=> 3-Methyl-2-oxobutanoic acid + Ammonia + NADH + H+ (R01434, EC 1.4.1.9). Catalysed by leucine dehydrogenase: ldh (CTA_0843).
(S)-3-Methyl-2-oxopentanoic acid => L-Isoleucine. L-Isoleucine + NAD+ + H2O <=> (S)-3-Methyl-2-oxopentanoic acid + Ammonia + NADH + H+ (R02196, EC 1.4.1.9). Catalysed by leucine dehydrogenase: ldh.
L-Leucine <=> 4-Methyl-2-oxopentanoate. L-Leucine + H2O + NAD+ <=> 4-Methyl-2-oxopentanoate + Ammonia + NADH + H+ (R01088, EC 1.4.1.9). Catalysed by leucine dehydrogenase: ldh.
